BC (cumbof/muODE): trehalose degradation I (low osmolarity)
Organism: an organism or community that the file does not name
37 reactions and 1 gene.

1. ATP:D-glucose 6-phosphotransferase, EC 2.7.1.1, 2.7.1.2
   ATP + D-Glucose → H+ + ADP + D-glucose-6-phosphate  (cytosol)
   Genes: CP022412_2_220

2. ITP:D-glucose 6-phosphotransferase, EC 2.7.1.1, 2.7.1.2
   D-Glucose + ITP → H+ + D-glucose-6-phosphate + IDP  (cytosol)
   Genes: CP022412_2_220

3. ATP:D-fructose 6-phosphotransferase, EC 2.7.1.1, 2.7.1.2
   ATP + D-Fructose → H+ + ADP + D-fructose-6-phosphate  (cytosol)
   Genes: CP022412_2_220

4. ITP:D-fructose 6-phosphotransferase, EC 2.7.1.1, 2.7.1.2
   D-Fructose + ITP → H+ + IDP + D-fructose-6-phosphate  (cytosol)
   Genes: CP022412_2_220

5. dATP:D-glucose 6-phosphotransferase, EC 2.7.1.1, 2.7.1.2
   D-Glucose + dATP → H+ + D-glucose-6-phosphate + dADP  (cytosol)
   Genes: CP022412_2_220

6. dATP:D-fructose 6-phosphotransferase, EC 2.7.1.1, 2.7.1.2
   D-Fructose + dATP → H+ + D-fructose-6-phosphate + dADP  (cytosol)
   Genes: CP022412_2_220

7. ATP:D-mannose 6-phosphotransferase, EC 2.7.1.1, 2.7.1.2
   ATP + D-Mannose → H+ + ADP + D-mannose-6-phosphate  (cytosol)
   Genes: CP022412_2_220

8. ITP:D-mannose 6-phosphotransferase, EC 2.7.1.1, 2.7.1.2
   ITP + D-Mannose → H+ + IDP + D-mannose-6-phosphate  (cytosol)
   Genes: CP022412_2_220

9. dATP:D-mannose 6-phosphotransferase, EC 2.7.1.1, 2.7.1.2
   dATP + D-Mannose → H+ + dADP + D-mannose-6-phosphate  (cytosol)
   Genes: CP022412_2_220

10. ATP:beta-D-glucose 6-phosphotransferase, EC 2.7.1.1, 2.7.1.2
   beta-D-Glucose + ATP → H+ + ADP + beta-D-Glucose 6-phosphate  (cytosol)
   Genes: CP022412_2_220

11. ATP:D-glucosamine 6-phosphotransferase, EC 2.7.1.1, 2.7.1.2
   ATP + GLUM → H+ + ADP + D-Glucosamine phosphate  (cytosol)
   Genes: CP022412_2_220

12. ITP:D-glucosamine 6-phosphotransferase, EC 2.7.1.1, 2.7.1.2
   ITP + GLUM → H+ + IDP + D-Glucosamine phosphate  (cytosol)
   Genes: CP022412_2_220

13. dATP:D-glucosamine 6-phosphotransferase, EC 2.7.1.1, 2.7.1.2
   dATP + GLUM → H+ + D-Glucosamine phosphate + dADP  (cytosol)
   Genes: CP022412_2_220

14. ATP:D-hexose 6-phosphotransferase, EC 2.7.1.1, 2.7.1.2
   ATP + D-Hexose → ADP + D-Hexose 6-phosphate  (cytosol)
   Genes: CP022412_2_220

15. ITP:D-hexose 6-phosphotransferase, EC 2.7.1.1, 2.7.1.2
   ITP + D-Hexose → IDP + D-Hexose 6-phosphate  (cytosol)
   Genes: CP022412_2_220

16. dATP:D-hexose 6-phosphotransferase, EC 2.7.1.1, 2.7.1.2
   dATP + D-Hexose → dADP + D-Hexose 6-phosphate  (cytosol)
   Genes: CP022412_2_220

17. ATP:D-hexose 6-phosphotransferase, EC 2.7.1.1, 2.7.1.2
   ATP + Sorbitol → H+ + ADP + Sorbitol 6-phosphate  (cytosol)
   Genes: CP022412_2_220

18. ITP:D-hexose 6-phosphotransferase, EC 2.7.1.1, 2.7.1.2
   ITP + Sorbitol → H+ + IDP + Sorbitol 6-phosphate  (cytosol)
   Genes: CP022412_2_220

19. dATP:D-hexose 6-phosphotransferase, EC 2.7.1.1, 2.7.1.2
   dATP + Sorbitol → H+ + dADP + Sorbitol 6-phosphate  (cytosol)
   Genes: CP022412_2_220

20. ITP:D-glucose 6-phosphotransferase, EC 2.7.1.1, 2.7.1.2
   ITP + ALPHA-D-GLUCOSE → H+ + IDP + 6-O-phosphonato-alpha-D-glucopyranose  (cytosol)
   Genes: CP022412_2_220

21. ITP:D-glucose 6-phosphotransferase, EC 2.7.1.1, 2.7.1.2
   beta-D-Glucose + ITP → H+ + IDP + beta-D-Glucose 6-phosphate  (cytosol)
   Genes: CP022412_2_220

22. ATP:D-fructose 6-phosphotransferase, EC 2.7.1.1, 2.7.1.2
   ATP + D-Fructose → H+ + ADP + 6-O-phosphonato-beta-D-fructofuranose  (cytosol)
   Genes: CP022412_2_220

23. ITP:D-fructose 6-phosphotransferase, EC 2.7.1.1, 2.7.1.2
   D-Fructose + ITP → H+ + IDP + 6-O-phosphonato-beta-D-fructofuranose  (cytosol)
   Genes: CP022412_2_220

24. dATP:D-glucose 6-phosphotransferase, EC 2.7.1.1, 2.7.1.2
   dATP + ALPHA-D-GLUCOSE → H+ + dADP + 6-O-phosphonato-alpha-D-glucopyranose  (cytosol)
   Genes: CP022412_2_220

25. dATP:D-glucose 6-phosphotransferase, EC 2.7.1.1, 2.7.1.2
   beta-D-Glucose + dATP → H+ + dADP + beta-D-Glucose 6-phosphate  (cytosol)
   Genes: CP022412_2_220

26. dATP:D-fructose 6-phosphotransferase, EC 2.7.1.1, 2.7.1.2
   D-Fructose + dATP → H+ + dADP + 6-O-phosphonato-beta-D-fructofuranose  (cytosol)
   Genes: CP022412_2_220

27. ATP:D-mannose 6-phosphotransferase, EC 2.7.1.1, 2.7.1.2
   ATP + ALPHA-D-MANNOSE → H+ + ADP + D-mannose-6-phosphate  (cytosol)
   Genes: CP022412_2_220

28. ATP:D-mannose 6-phosphotransferase, EC 2.7.1.1, 2.7.1.2
   ATP + beta-D-Mannose → H+ + ADP + D-mannose-6-phosphate  (cytosol)
   Genes: CP022412_2_220

29. ITP:D-mannose 6-phosphotransferase, EC 2.7.1.1, 2.7.1.2
   ITP + ALPHA-D-MANNOSE → H+ + IDP + D-mannose-6-phosphate  (cytosol)
   Genes: CP022412_2_220

30. ITP:D-mannose 6-phosphotransferase, EC 2.7.1.1, 2.7.1.2
   ITP + beta-D-Mannose → H+ + IDP + D-mannose-6-phosphate  (cytosol)
   Genes: CP022412_2_220

31. dATP:D-mannose 6-phosphotransferase, EC 2.7.1.1, 2.7.1.2
   dATP + ALPHA-D-MANNOSE → H+ + dADP + D-mannose-6-phosphate  (cytosol)
   Genes: CP022412_2_220

32. dATP:D-mannose 6-phosphotransferase, EC 2.7.1.1, 2.7.1.2
   dATP + beta-D-Mannose → H+ + dADP + D-mannose-6-phosphate  (cytosol)
   Genes: CP022412_2_220

33. ATP:alpha-D-glucose 6-phosphotransferase, EC 2.7.1.1, 2.7.1.2
   ATP + ALPHA-D-GLUCOSE → H+ + ADP + 6-O-phosphonato-alpha-D-glucopyranose  (cytosol)
   Genes: CP022412_2_220

34. ATP:D-glucosamine 6-phosphotransferase, EC 2.7.1.1, 2.7.1.2
   ATP + beta-D-Glucosamine → H+ + ADP + D-Glucosamine phosphate  (cytosol)
   Genes: CP022412_2_220

35. ITP:D-glucosamine 6-phosphotransferase, EC 2.7.1.1, 2.7.1.2
   ITP + beta-D-Glucosamine → H+ + IDP + D-Glucosamine phosphate  (cytosol)
   Genes: CP022412_2_220

36. dATP:D-glucosamine 6-phosphotransferase, EC 2.7.1.1, 2.7.1.2
   dATP + beta-D-Glucosamine → H+ + D-Glucosamine phosphate + dADP  (cytosol)
   Genes: CP022412_2_220

37. ATP:D-fructose 6-phosphotransferase, EC 2.7.1.1, 2.7.1.2
   ATP + FRUCTOSE → H+ + ADP + 6-O-phosphonato-beta-D-fructofuranose  (cytosol)
   Genes: CP022412_2_220